One subsystem of AGORA2 Acinetobacter baumannii Naval 13, a genome-scale metabolic model of Acinetobacter baumannii Naval 13, version 2.01: 8 reactions and 5 genes.

- dUTP + H2O -> dUMP + H+ + Diphosphate in the cytosol. DUTP Diphosphatase (EC 3.6.1.-, 3.6.1.23, 3.6.1.9), encoded by ACINNAV13_RS22825.
- dUMP + H2O -> Deoxyuridine + phosphate in the cytosol. 5-Nucleotidase (dUMP) (EC 3.1.3.5, 3.1.3.89), encoded by ACINNAV13_RS05910 or (ACINNAV13_RS15860 or ACINNAV13_RS06995).
- dCMP + H2O -> Deoxycytidine + phosphate in the cytosol. 5-Nucleotidase (dCMP) (EC 3.1.3.5, 3.1.3.89), encoded by ACINNAV13_RS05910.
- CMP + H2O -> Cytidine + phosphate in the cytosol. 5-Nucleotidase (CMP) (EC 3.1.3.5, 3.1.3.91), encoded by ACINNAV13_RS05910.
- cytosine + alpha-D-Ribose 1-phosphate <-> Cytidine + phosphate in the cytosol. pyrimidine nucleoside phosphorylase cytosine (EC 2.4.2.2), no gene assigned.
- dTMP + H2O -> phosphate + Thymidine in the cytosol. 5-Nucleotidase (dTMP) (EC 3.1.3.35, 3.1.3.5, 3.1.3.89), encoded by ACINNAV13_RS05910.
- H2O + P1,P4-Bis(5-uridyl) tetraphosphate; UppppU <-> 2 H+ + UMP + UTP in the cytosol. P1,P4-Bis(5-nucleosyl)-tetraphosphate nucleotidohydrolase (EC 3.6.1.17), encoded by ACINNAV13_RS05480.
- H2O + UMP -> phosphate + Uridine in the cytosol. 5-Nucleotidase (UMP) (EC 3.1.3.5), encoded by ACINNAV13_RS05910.

Subsystem: Pyrimidine catabolism